palmitoleate biosynthesis II (plants and bacteria) in an organism or community that the file does not name
Subsystem of output (mishakula-group/BioEMMA_article), a genome-scale metabolic model of an organism or community that the file does not name. It holds 6 reactions and 2 genes.

1. Dodecanoyl-[acyl-carrier-protein] hydrolase (rxn06556_c0), EC 3.1.2.14
   H2O + Dodecanoyl-ACP => H+ + ACP + ddca  (cytosol)
   Genes: GJPNBCKF_02564 or GJPNBCKF_03938

2. fatty-acyl-ACP hydrolase (rxn08433_c0), EC 3.1.2.14
   H2O + Decanoyl-ACP => H+ + ACP + Decanoate  (cytosol)
   Genes: GJPNBCKF_02564

3. fatty-acyl-ACP hydrolase (rxn08434_c0), EC 3.1.2.14
   H2O + Myristoyl-ACP => H+ + ACP + Myristic acid  (cytosol)
   Genes: GJPNBCKF_02564

4. fatty-acyl-ACP hydrolase (rxn08438_c0), EC 3.1.2.14
   H2O + Octanoyl-ACP => H+ + ACP + octanoate  (cytosol)
   Genes: GJPNBCKF_02564

5. fatty-acyl-ACP hydrolase (rxn09456_c0), EC 3.1.2.14
   H2O + Octadecanoyl-ACP => H+ + ACP + ocdca  (cytosol)
   Genes: GJPNBCKF_02564

6. RXN-9548 (rxn34724_c0), EC 3.1.2.14
   H2O + Stearoyl-[acyl-carrier protein] => H+ + ACP + ocdca  (cytosol)
   Genes: GJPNBCKF_02564